Degradation of aromatic compounds - Halalkalibacter krulwichiae
KEGG pathway bkw01220
Organism: Halalkalibacter krulwichiae (Prokaryotes > Bacteria > Bacilli > Halalkalibacter)
The steps and any description are KEGG's general ones. This genome's genes are matched to them by orthology.
Class: Pathway map

Microorganisms are known to be capable of degrading diverse chemical substances including man-made chemicals in the environment that are mostly aromatic compounds. This diagram illustrates combination patterns of reaction modules for biodegradation of aromatic compounds, consisting of three main types of ring dihydroxylation modules, followed by meta- or ortho-cleavage modules, together with an optional preprocessing module for converting methyl group to carboxyl group on the aromatic ring.

## Reactions
* Catechol => 2-Hydroxymuconate semialdehyde. Catechol + Oxygen <=> 2-Hydroxymuconate semialdehyde (R00816, EC 1.13.11.2). Catalysed by catechol 2,3-dioxygenase: catE (BkAM31D_10420).
* 2-Hydroxy-2,4-pentadienoate => 4-Hydroxy-2-oxopentanoate. 2-Hydroxy-2,4-pentadienoate + H2O <=> 4-Hydroxy-2-oxopentanoate (R02601, EC 4.2.1.80). Catalysed by 2-keto-4-pentenoate hydratase: tesE (BkAM31D_08365).
* 4-Hydroxy-2-oxopentanoate => Pyruvate + Acetaldehyde. Acetaldehyde + Pyruvate <=> 4-Hydroxy-2-oxopentanoate (R00750, EC 4.1.3.39). Catalysed by 4-hydroxy 2-oxovalerate aldolase: BkAM31D_23410.
* Acetaldehyde => Acetyl-CoA. Acetaldehyde + CoA + NAD+ <=> Acetyl-CoA + NADH + H+ (R00228, EC 1.2.1.10). Catalysed by acetaldehyde dehydrogenase: mhpF (BkAM31D_23415).
* 4-Methylcatechol => 2-Hydroxy-5-methyl-cis,cis-muconic semialdehyde. 4-Methylcatechol + Oxygen <=> 2-Hydroxy-5-methyl-cis,cis-muconic semialdehyde (R05295, EC 1.13.11.2). Catalysed by catechol 2,3-dioxygenase: catE.
* trans-3-Hydroxycinnamate => trans-2,3-Dihydroxycinnamate. trans-3-Hydroxycinnamate + Oxygen + NADH + H+ <=> trans-2,3-Dihydroxycinnamate + H2O + NAD+ (R06787, EC 1.14.13.127). Catalysed by 3-(3-hydroxy-phenyl)propionate hydroxylase: pcpB (BkAM31D_08515).
* 4-Methylbenzyl alcohol => p-Tolualdehyde. 4-Methylbenzyl alcohol + NAD+ <=> p-Tolualdehyde + NADH + H+ (R05282, EC 1.1.1.90). Catalysed by aryl-alcohol dehydrogenase: xylB_4 (BkAM31D_23910).
* 2-Methylbenzyl alcohol => 2-Methylbenzaldehyde. 2-Methylbenzyl alcohol + NAD+ <=> 2-Methylbenzaldehyde + NADH + H+ (R05348, EC 1.1.1.90). Catalysed by aryl-alcohol dehydrogenase: xylB_4.
* 3-Methylbenzyl alcohol => 3-Methylbenzaldehyde. 3-Methylbenzyl alcohol + NAD+ <=> 3-Methylbenzaldehyde + NADH + H+ (R05347, EC 1.1.1.90). Catalysed by aryl-alcohol dehydrogenase: xylB_4.
* Biphenyl-2,3-diol => 2-Hydroxy-6-oxo-6-phenylhexa-2,4-dienoate. Biphenyl-2,3-diol + Oxygen <=> 2-Hydroxy-6-oxo-6-phenylhexa-2,4-dienoate (R03462, EC 1.13.11.39). Catalysed by biphenyl-2,3-diol 1,2-dioxygenase: bphC (BkAM31D_08390).
* 2,3-Dihydroxy-4'-chlorobiphenyl => 2-Hydroxy-6-oxo-6-(4'-chlorophenyl)-hexa-2,4-dienoate. 2,3-Dihydroxy-4'-chlorobiphenyl + Oxygen <=> 2-Hydroxy-6-oxo-6-(4'-chlorophenyl)-hexa-2,4-dienoate (R05245, EC 1.13.11.39). Catalysed by biphenyl-2,3-diol 1,2-dioxygenase: bphC.
* cis,cis-Muconate <=> (S)-5-Oxo-2,5-dihydrofuran-2-acetate (R06989, EC 5.5.1.1). Catalysed by muconate cycloisomerase: catB (BkAM31D_16425).
* Benzyl alcohol => Benzaldehyde. Benzyl alcohol + NAD+ <=> Benzaldehyde + NADH + H+ (R01763, EC 1.1.1.90). Catalysed by aryl-alcohol dehydrogenase: xylB_4.
* 3-Methyl-cis,cis-hexadienedioate <=> 3-Methylmuconolactone (R09229, EC 5.5.1.1). Catalysed by muconate cycloisomerase: catB.
* 2,3-Dihydroxytoluene => 2-Hydroxy-6-keto-2,4-heptadienoate. 2,3-Dihydroxytoluene + Oxygen <=> 2-Hydroxy-6-keto-2,4-heptadienoate (R04089, EC 1.13.11.2). Catalysed by catechol 2,3-dioxygenase: catE.
* Phenol => 4-Hydroxybenzoate. 4-Hydroxybenzoate <=> Phenol + CO2 (R01238, EC 4.1.1.61). Catalysed by flavin prenyltransferase: BkAM31D_10970.
* 4-Hydroxyphenylacetate => 3,4-Dihydroxyphenylacetate. 4-Hydroxyphenylacetate + Oxygen + NADH + H+ <=> 3,4-Dihydroxyphenylacetate + NAD+ + H2O (R02698, EC 1.14.14.9). Catalysed by 4-hydroxyphenylacetate 3-monooxygenase: BkAM31D_17795.
* 3-Vinylcatechol => 2-Hydroxy-6-oxoocta-2,4,7-trienoate. 3-Vinylcatechol + Oxygen <=> 2-Hydroxy-6-oxoocta-2,4,7-trienoate (R05404, EC 1.13.11.2). Catalysed by catechol 2,3-dioxygenase: catE.
* 1,1-Dichloro-2-(dihydroxy-4'-chlorophenyl)-2-(4'-chlorophenyl)ethylene => 6-Oxo-2-hydroxy-7-(4'-chlorophenyl)-3,8,8-trichloroocta-2E,4E,7E-trienoate. 1,1-Dichloro-2-(dihydroxy-4'-chlorophenyl)-2-(4'-chlorophenyl)ethylene + Oxygen <=> 6-Oxo-2-hydroxy-7-(4'-chlorophenyl)-3,8,8-trichloroocta-2E,4E,7E-trienoate (R05256, EC 1.13.11.-). Catalysed by biphenyl-2,3-diol 1,2-dioxygenase: bphC.
* 3-(3-Hydroxyphenyl)propanoic acid => 3-(2,3-Dihydroxyphenyl)propanoate. 3-(3-Hydroxyphenyl)propanoic acid + Oxygen + NADH + H+ <=> 3-(2,3-Dihydroxyphenyl)propanoate + H2O + NAD+ (R06786, EC 1.14.13.127). Catalysed by 3-(3-hydroxy-phenyl)propionate hydroxylase: pcpB.
* 1-Hydroxymethylnaphthalene => 1-Naphthaldehyde. 1-Hydroxymethylnaphthalene + NAD+ <=> 1-Naphthaldehyde + NADH + H+ (R06917, EC 1.1.1.1). Catalysed by S-(hydroxymethyl)glutathione dehydrogenase / alcohol dehydrogenase: fdm (BkAM31D_07320), fdhA_1 (BkAM31D_07355), fdhA_2 (BkAM31D_11910), fdhA_3 (BkAM31D_16215), frmA (BkAM31D_23195); alcohol dehydrogenase, propanol-preferring: adh (BkAM31D_02575).
* (2-Naphthyl)methanol => 2-Naphthaldehyde. (2-Naphthyl)methanol + NAD+ <=> 2-Naphthaldehyde + NADH + H+ (R06927, EC 1.1.1.1). Catalysed by S-(hydroxymethyl)glutathione dehydrogenase / alcohol dehydrogenase: fdm, fdhA_1, fdhA_2, fdhA_3, frmA; alcohol dehydrogenase, propanol-preferring: adh.
